Valine, leucine and isoleucine degradation in an organism or community that the file does not name
Subsystem of Geobacillus thermoglucosidasius genome-scale model (biosustain/p-thermo), a genome-scale metabolic model of an organism or community that the file does not name. It holds 31 reactions and 37 genes.

reaction | equation | compartment | EC | gene rule | PMID
R00833 | Succinyl coenzyme A ⇌ L-Methylmalonyl-CoA | cytosol | 5.4.99.2 | Gthg04092 or Gthg02564 or Gthg02565 | -
R02765 | D-Methylmalonyl-CoA ⇌ L-Methylmalonyl-CoA | cytosol | 5.1.99.1 | Gthg02553 | -
R03383 | Methylmalonic acid + CoA-SH + tRNA(Glu) ⇌ L-Methylmalonyl-CoA + Adenosine 5’-monophosphate + Diphosphoric acid | cytosol | 6.2.1.- | Gthg00000 | -
R01357 | Acetoacetate + tRNA(Glu) + CoA-SH ⇌ Acetoacetyl coenzyme A + Diphosphoric acid + Adenosine 5’-monophosphate | cytosol | 6.2.1.16 | Gthg02163 | -
R00238 | 2 Acetyl-CoA ⇌ Acetoacetyl coenzyme A + CoA-SH | cytosol | 2.3.1.9 | Gthg01252 or Gthg04086 | -
R00927 | 2-Methyl-3-acetoacetyl-CoA + CoA-SH ⇌ Acetyl-CoA + Propionyl coenzyme A | cytosol | 2.3.1.9, 2.3.1.16 | Gthg04086 or Gthg02236 or Gthg03319 or Gthg00896 or Gthg01252 | -
R01360 | HMG-CoA ⇌ Acetoacetate + Acetyl-CoA | cytosol | 4.1.3.4 | Gthg01949 | -
R01859 | HCO3- + tRNA(Glu) + Propionyl coenzyme A → D-Methylmalonyl-CoA + ADP + Orthophosphoric acid | cytosol | 6.4.1.3 | Gthg01951 or Gthg01947 | -
R00935 | CoA-SH + (S)-Methylmalonate semialdehyde + Nadide → Propionyl coenzyme A + CO2 + Reduced nicotinamide adenine dinucleotide + H+ | cytosol | 1.2.1.27 | Gthg01271 or Gthg01006 | -
R01088 | Nadide + L-Leucine + H2O ⇌ 4-Methyl-2-oxopentanoate + Ammonia + Reduced nicotinamide adenine dinucleotide + H+ | cytosol | 1.4.1.9 | Gthg02581 | -
R01090 | 4-Methyl-2-oxopentanoate + Glutamate ⇌ Oxoglutaric acid + L-Leucine | cytosol | 2.6.1.6, 2.6.1.42, 2.6.1.67 | Gthg02905 | -
R01214 | 3-Methyl-2-oxobutyric acid + Glutamate ⇌ Oxoglutaric acid + 2-Amino-3-methylbutyric acid | cytosol | 2.6.1.6, 2.6.1.42 | Gthg02905 | -
R01434 | 3-Methyl-2-oxobutyric acid + Ammonia + Reduced nicotinamide adenine dinucleotide + H+ ⇌ Nadide + H2O + 2-Amino-3-methylbutyric acid | cytosol | 1.4.1.9, 1.4.1.23 | Gthg02581 | -
R03869 | H2O + Nadide + (S)-Methylmalonate semialdehyde → Methylmalonic acid + Reduced nicotinamide adenine dinucleotide + H+ | cytosol | 1.2.1.3 | Gthg03217 or Gthg04522 or Gthg00424 or Gthg03623 or Gthg02250 or Gthg02238 or Gthg02106 | -
R04203 | Nadide + (2S,3S)-3-Hydroxy-2-methylbutanoyl-CoA ⇌ 2-Methyl-3-acetoacetyl-CoA + Reduced nicotinamide adenine dinucleotide + H+ | cytosol | 1.1.1.35, 1.1.1.178 | Gthg03320 | -
R07618 | Nadide + Enzyme N6-(dihydrolipoyl)lysine ⇌ Lipoamide-E + Reduced nicotinamide adenine dinucleotide + H+ | cytosol | 1.8.1.4 | Gthg02223 or Gthg00564 or Gthg02579 | -
R07600 | Lipoamide-E + 2-Methyl-1-hydroxypropyl-TPP ⇌ Enzyme N6-(S-[2-methylpropanoyl]dihydrolipoyl)lysine + Thiamin pyrophosphate | cytosol | 1.2.4.4 | Gthg02578 or Gthg02577 | -
R02662 | Enzyme N6-(S-[2-methylpropanoyl]dihydrolipoyl)lysine + CoA-SH ⇌ 2-Methylpropanoyl-CoA + Enzyme N6-(dihydrolipoyl)lysine | cytosol | 2.3.1.168 | Gthg02576 | -
R03174 | S-(2-Methylbutanoyl)-dihydrolipoamide-E + CoA-SH ⇌ (S)-2-Methylbutanoyl-CoA + Enzyme N6-(dihydrolipoyl)lysine | cytosol | 2.3.1.168 | Gthg02576 | -
R04097 | S-(3-Methylbutanoyl)-dihydrolipoamide-E + CoA-SH ⇌ Isovaleryl-CoA + Enzyme N6-(dihydrolipoyl)lysine | cytosol | 2.3.1.168 | Gthg02576 | -
R04098 | Isovaleryl-CoA ⇌ Branched chain fatty acid | cytosol | - | Gthg00000 | -
R02663 | 2 2-Methylpropanoyl-CoA ⇌ Branched chain fatty acid | cytosol | - | Gthg00000 | -
R03175 | (S)-2-Methylbutanoyl-CoA ⇌ Branched chain fatty acid | cytosol | - | Gthg02576 | -
R03172 | (S)-2-Methylbutanoyl-CoA ⇌ (E)-2-Methylcrotonoyl-CoA | cytosol | 1.3.8.1, 1.3.8.7, 1.3.99.12 | Gthg04759 or Gthg02147 | -
R07599 | Thiamin pyrophosphate + 3-Methyl-2-oxobutyric acid ⇌ 2-Methyl-1-hydroxypropyl-TPP + CO2 | cytosol | 1.2.4.4 | Gthg02578 or Gthg02577 | -
R07601 | Thiamin pyrophosphate + 4-Methyl-2-oxopentanoate ⇌ 3-Methyl-1-hydroxybutyl-TPP + CO2 | cytosol | 1.2.4.4 | Gthg02577 or Gthg02578 | -
R07602 | Lipoamide-E + 3-Methyl-1-hydroxybutyl-TPP ⇌ S-(3-Methylbutanoyl)-dihydrolipoamide-E + Thiamin pyrophosphate | cytosol | 1.2.4.4 | Gthg02578 or Gthg02577 | -
R07603 | Thiamin pyrophosphate + (3S)-3-Methyl-2-oxopentanoate ⇌ 2-Methyl-1-hydroxybutyl-ThPP + CO2 | cytosol | 1.2.4.4 | Gthg02578 or Gthg02577 | -
R07604 | 2-Methyl-1-hydroxybutyl-ThPP + Lipoamide-E ⇌ S-(2-Methylbutanoyl)-dihydrolipoamide-E + Thiamin pyrophosphate | cytosol | 1.2.4.4 | Gthg02578 or Gthg02577 | -
R04204 | (2S,3S)-3-Hydroxy-2-methylbutanoyl-CoA ⇌ 2-Methyl-3-acetoacetyl-CoA + H2O | cytosol | 4.2.1.17 | Gthg02239 or Gthg02240 or Gthg03320 or Gthg01064 | -
R02199 | (3S)-3-Methyl-2-oxopentanoate + Glutamate ⇌ Oxoglutaric acid + 2-Amino-3-methylvaleric acid | cytosol | 2.6.1.42 | Gthg02905 | -